Threonine and Lysine Metabolism in Fusobacterium massiliense Marseille P2749
Subsystem of EMBL GEMs Fusobacterium massiliense Marseille P2749, a genome-scale metabolic model of Fusobacterium massiliense Marseille P2749. It holds 8 reactions and 6 genes.
The model file names no subsystems; reactions are grouped by the subsystem or pathway that their identifiers have in BiGG, VMH, KEGG or MetaCyc, so a group may be only a fragment of its pathway.

1. Aspartate kinase, EC 2.7.2.4
   L-Aspartate + ATP <=> 4-Phospho-L-aspartate + ADP  (cytosol)
   Genes: WP_074016099.1

2. Homoserine dehydrogenase (NADPH), EC 1.1.1.3
   L-Homoserine + Nicotinamide adenine dinucleotide phosphate <=> L-Aspartate 4-semialdehyde + H+ + Nicotinamide adenine dinucleotide phosphate - reduced  (cytosol)
   Genes: WP_074016098.1

3. Homoserine kinase, EC 2.7.1.39
   ATP + L-Homoserine => ADP + H+ + O-Phospho-L-homoserine  (cytosol)
   Genes: WP_074016093.1

4. Threonine synthase, EC 4.2.3.1
   H2O + O-Phospho-L-homoserine => Phosphate + L-Threonine  (cytosol)
   Genes: WP_074016094.1

5. Lysine decarboxylase, EC 4.1.1.18
   H+ + L-Lysine => 1,5-Diaminopentane + CO2  (cytosol)
   Genes: WP_074017170.1

6. Succinyl-diaminopimelate desuccinylase, EC 3.5.1.18
   H2O + N-Succinyl-LL-2,6-diaminoheptanedioate => LL-2,6-Diaminoheptanedioate + Succinate  (cytosol)
   Genes: WP_074017060.1

7. Succinyldiaminopimelate transaminase, EC 2.6.1.17
   2-Oxoglutarate + N-Succinyl-LL-2,6-diaminoheptanedioate <=> L-Glutamate + N-Succinyl-2-L-amino-6-oxoheptanedioate  (cytosol)

8. Tetrahydrodipicolinate succinylase, EC 2.3.1.117
   H2O + Succinyl-CoA + 2,3,4,5-Tetrahydrodipicolinate => Coenzyme A + N-Succinyl-2-L-amino-6-oxoheptanedioate  (cytosol)

Genes: WP_074016099.1, WP_074016098.1, WP_074016093.1, WP_074017170.1, WP_074017060.1, WP_074016094.1